One subsystem of blankName (QuantitativeBiology/ai-hackathon-humangem), a genome-scale metabolic model of Homo sapiens: 66 reactions and 68 genes.

- 2 H+ + O2 + testosterone -> 19-hydroxytestosterone + H2O in the cytosol. MAR02029 (EC 1.14.14.1), encoded by CYP3A43 or CYP2D6 or CYP3A5 or CYP2C18 or CYP2E1 or CYP2J2 or CYP19A1 or CYP1B1 or CYP2C9 or CYP2C8 or CYP1A1 or CYP1A2 or CYP4B1 or CYP2U1 or CYP3A4 or CYP3A7 or CYP2C19 or CYP2S1 or CYP4F11 or CYP4Z1 or CYP4F12 or CYP4X1 or CYP4F8 or CYP2B6 or CYP2F1 or CYP2A13 or CYP2A7 or CYP2A6.
- 19-hydroxytestosterone + 2 H+ + O2 -> 19-oxo-testosterone + 2 H2O in the cytosol. MAR02030 (EC 1.14.14.1), encoded by CYP3A43 or CYP2D6 or CYP3A5 or CYP2C18 or CYP2E1 or CYP2J2 or CYP19A1 or CYP1B1 or CYP2C9 or CYP2C8 or CYP1A1 or CYP1A2 or CYP4B1 or CYP2U1 or CYP3A4 or CYP3A7 or CYP2C19 or CYP2S1 or CYP4F11 or CYP4Z1 or CYP4F12 or CYP4X1 or CYP4F8 or CYP2B6 or CYP2F1 or CYP2A13 or CYP2A7 or CYP2A6.
- 19-oxo-testosterone + NADPH + O2 -> estradiol-17beta + formate + H2O + NADP+ in the cytosol. MAR02031 (EC 1.14.14.1), encoded by CYP3A43 or CYP2D6 or CYP3A5 or CYP2C18 or CYP2E1 or CYP2J2 or CYP19A1 or CYP1B1 or CYP2C9 or CYP2C8 or CYP1A1 or CYP1A2 or CYP4B1 or CYP2U1 or CYP3A4 or CYP3A7 or CYP2C19 or CYP2S1 or CYP4F11 or CYP4Z1 or CYP4F12 or CYP4X1 or CYP4F8 or CYP2B6 or CYP2F1 or CYP2A13 or CYP2A7 or CYP2A6.
- estradiol-17beta + H+ + NADPH + O2 -> 2-hydroxyestradiol-17beta + H2O + NADP+ in the cytosol. MAR02042 (EC 1.14.14.1), encoded by CYP3A43 or CYP2D6 or CYP3A5 or CYP2C18 or CYP2E1 or CYP2J2 or CYP19A1 or CYP1B1 or CYP2C9 or CYP2C8 or CYP1A1 or CYP1A2 or CYP4B1 or CYP2U1 or CYP3A4 or CYP3A7 or CYP2C19 or CYP2S1 or CYP4F11 or CYP4Z1 or CYP4F12 or CYP4X1 or CYP4F8 or CYP2B6 or CYP2F1 or CYP2A13 or CYP2A7 or CYP2A6. PMID 9380738.
- 2-hydroxy-3-methoxy-17beta-estradiol + H+ + SAH <-> 2-hydroxyestradiol-17beta + SAM in the cytosol. MAR02044 (EC 2.1.1.6), encoded by COMT or LRRC51. PMID 9380738, 11559542, 9380738, 11559542, 11559542, 9380738, 9380738, 11559542.
- 2-hydroxyestradiol-17beta + SAM <-> 2-methoxyestradiol-17beta + H+ + SAH in the cytosol. MAR02045 (EC 2.1.1.6), encoded by COMT or LRRC51. PMID 11559542.
- 17beta-estradiol-2,3-semiquinone + 2 H2O <-> 2-hydroxyestradiol-17beta + H+ + H2O2 in the cytosol. MAR02099 (EC 1.11.1.7, 1.11.1.8, 1.11.2.2), encoded by MPO or TPO or PRDX6 or EPX or LPO.
- estradiol-17beta + H+ + NADPH + O2 -> 4-hydroxy-17beta-estradiol + H2O + NADP+ in the cytosol. MAR02046 (EC 1.14.13.67), encoded by CYP3A4. PMID 1449532, 9380738, 9380738, 1449532, 1449532, 9380738, 9380738, 1449532.
- 4-hydroxy-17beta-estradiol + SAM <-> 4-methoxy-17beta-estradiol + H+ + SAH in the cytosol. MAR02048 (EC 2.1.1.6), encoded by COMT or LRRC51. PMID 9380738, 11559542, 11559542, 11559542, 11559542, 9380738, 9380738, 9380738.
- 17beta-estradiol-3,4-semiquinone + 2 H2O <-> 4-hydroxy-17beta-estradiol + H2O2 in the cytosol. MAR02088 (EC 1.11.1.7, 1.11.1.8, 1.11.2.2), encoded by MPO or TPO or PRDX6 or EPX or LPO.
- 4-androstene-3,17-dione + 2 H+ + O2 -> 19-hydroxyandrostenedione + H2O in the cytosol. 19-hydroxyandrostenedione,NADPH---hemoprotein reductase:oxygen 19-oxidoreductase (EC 1.14.14.1), encoded by CYP3A43 or CYP2D6 or CYP3A5 or CYP2C18 or CYP2E1 or CYP2J2 or CYP19A1 or CYP1B1 or CYP2C9 or CYP2C8 or CYP1A1 or CYP1A2 or CYP4B1 or CYP2U1 or CYP3A4 or CYP3A7 or CYP2C19 or CYP2S1 or CYP4F11 or CYP4Z1 or CYP4F12 or CYP4X1 or CYP4F8 or CYP2B6 or CYP2F1 or CYP2A13 or CYP2A7 or CYP2A6.
- 19-hydroxyandrostenedione + 2 H+ + O2 -> 19-oxoandrostenedione + 2 H2O in the cytosol. MAR02033 (EC 1.14.14.1), encoded by CYP3A43 or CYP2D6 or CYP3A5 or CYP2C18 or CYP2E1 or CYP2J2 or CYP19A1 or CYP1B1 or CYP2C9 or CYP2C8 or CYP1A1 or CYP1A2 or CYP4B1 or CYP2U1 or CYP3A4 or CYP3A7 or CYP2C19 or CYP2S1 or CYP4F11 or CYP4Z1 or CYP4F12 or CYP4X1 or CYP4F8 or CYP2B6 or CYP2F1 or CYP2A13 or CYP2A7 or CYP2A6.
- 19-oxoandrostenedione + NADPH + O2 -> estrone + formate + H2O + NADP+ in the cytosol. 19-oxoandrostenedione,NADPH---hemoprotein reductase:oxygen oxidoreductase (aromatizing, formate-forming) (EC 1.14.14.1), encoded by CYP3A43 or CYP2D6 or CYP3A5 or CYP2C18 or CYP2E1 or CYP2J2 or CYP19A1 or CYP1B1 or CYP2C9 or CYP2C8 or CYP1A1 or CYP1A2 or CYP4B1 or CYP2U1 or CYP3A4 or CYP3A7 or CYP2C19 or CYP2S1 or CYP4F11 or CYP4Z1 or CYP4F12 or CYP4X1 or CYP4F8 or CYP2B6 or CYP2F1 or CYP2A13 or CYP2A7 or CYP2A6.
- estrone + H+ + NADPH -> estradiol-17beta + NADP+ in the cytosol. Estradiol-17beta:NADP+ 17-oxidoreductase (EC 1.1.1.62), encoded by HSD17B6 or HSD17B2 or HSD17B1 or HSD17B7 or HSD17B12 or HSD17B11 or HSD17B8. PMID 19027824.
- estrone + PAPS -> estrone 3-sulfate + H+ + PAP in the cytosol. 3'-Phosphoadenylylsulfate:estrone 3-sulfotransferase (EC 2.8.2.4), encoded by SULT1E1 or SULT1A1 or SULT1A3.
- estrone 3-sulfate + H2O -> estrone + H+ + sulfate in the cytosol. Estrone 3-sulfate sulfohydrolase (EC 3.1.6.1, 3.1.6.2), encoded by ARSD or STS or ARSL.
- estrone + H+ + NADPH + O2 -> 4-hydroxyestrone + H2O + NADP+ in the cytosol. MAR02049 (EC 1.14.13.67), encoded by CYP3A4. PMID 9380738, 1449532, 9380738, 9380738, 9380738, 1449532, 1449532, 1449532.
- 4-hydroxyestrone + SAM <-> 4-methoxyestrone + H+ + SAH in the cytosol. MAR02052 (EC 2.1.1.6), encoded by COMT or LRRC51. PMID 9380738, 11559542, 11559542, 11559542, 9380738, 11559542, 9380738, 9380738.
- 4-hydroxyestrone + H+ + H2O2 <-> estrone-3,4-semiquinone + 2 H2O in the cytosol. MAR02076 (EC 1.11.1.7, 1.11.1.8, 1.11.2.2), encoded by MPO or TPO or PRDX6 or EPX or LPO.
- estrone-3,4-semiquinone + O2 -> estrone-3,4-quinone + H+ + O2- in the cytosol. MAR02079, no gene assigned. PMID 9380738, 9380738, 9380738.
- 4-hydroxyestrone-2-S-glutathione <-> estrone-3,4-quinone + GSH in the cytosol. MAR02083 (EC 2.5.1.18), encoded by MGST1 or GSTO2 or GSTP1 or MGST2 or GSTZ1 or GSTT2B or GSTM1 or GSTM5 or GSTM3 or MGST3 or GSTO1 or HPGDS or GSTM4 or GSTA4 or GSTA3 or GSTA5 or GSTK1 or GSTM2 or GSTA1 or GSTA2. PMID 9380738, 12119004, 12119004, 12119004, 9380738, 12119004, 9380738, 9380738.
- 2-hydroxyestrone-1-S-glutathione <-> estrone-2,3-quinone + GSH in the cytosol. MAR02068 (EC 2.5.1.18), encoded by MGST1 or GSTO2 or GSTP1 or MGST2 or GSTZ1 or GSTT2B or GSTM1 or GSTM5 or GSTM3 or MGST3 or GSTO1 or HPGDS or GSTM4 or GSTA4 or GSTA3 or GSTA5 or GSTK1 or GSTM2 or GSTA1 or GSTA2. PMID 9380738, 12119004, 12119004, 12119004, 12119004, 9380738, 9380738, 9380738.
- 2-hydroxyestrone-4-S-glutathione <-> estrone-2,3-quinone + GSH in the cytosol. MAR02072 (EC 2.5.1.18), encoded by MGST1 or GSTO2 or GSTP1 or MGST2 or GSTZ1 or GSTT2B or GSTM1 or GSTM5 or GSTM3 or MGST3 or GSTO1 or HPGDS or GSTM4 or GSTA4 or GSTA3 or GSTA5 or GSTK1 or GSTM2 or GSTA1 or GSTA2. PMID 9380738.
- 17beta-estradiol-3,4-quinone + GSH <-> 4-hydroxy-17beta-estradiol-2-S-glutathione in the cytosol. MAR02095 (EC 2.5.1.18), encoded by MGST1 or GSTO2 or GSTP1 or MGST2 or GSTZ1 or GSTT2B or GSTM1 or GSTM5 or GSTM3 or MGST3 or GSTO1 or HPGDS or GSTM4 or GSTA4 or GSTA3 or GSTA5 or GSTK1 or GSTM2 or GSTA1 or GSTA2. PMID 12119004, 9380738, 9380738, 12119004, 9380738, 12119004, 9380738, 12119004.
- 17beta-estradiol-2,3-quinone + GSH <-> 2-hydroxy-17beta-estradiol-4-S-glutathione in the cytosol. MAR02106 (EC 2.5.1.18), encoded by MGST1 or GSTO2 or GSTP1 or MGST2 or GSTZ1 or GSTT2B or GSTM1 or GSTM5 or GSTM3 or MGST3 or GSTO1 or HPGDS or GSTM4 or GSTA4 or GSTA3 or GSTA5 or GSTK1 or GSTM2 or GSTA1 or GSTA2. PMID 9705753.
- 17beta-estradiol-2,3-quinone + GSH <-> 2-hydroxy-17beta-estradiol-1-S-glutathione in the cytosol. MAR02110 (EC 2.5.1.18), encoded by MGST1 or GSTO2 or GSTP1 or MGST2 or GSTZ1 or GSTT2B or GSTM1 or GSTM5 or GSTM3 or MGST3 or GSTO1 or HPGDS or GSTM4 or GSTA4 or GSTA3 or GSTA5 or GSTK1 or GSTM2 or GSTA1 or GSTA2. PMID 9380738.
- estrone + H+ + NADPH + O2 -> 16alpha-hydroxyestrone + H2O + NADP+ in the cytosol. MAR02053 (EC 1.14.14.1), encoded by CYP3A43 or CYP2D6 or CYP3A5 or CYP2C18 or CYP2E1 or CYP2J2 or CYP19A1 or CYP1B1 or CYP2C9 or CYP2C8 or CYP1A1 or CYP1A2 or CYP4B1 or CYP2U1 or CYP3A4 or CYP3A7 or CYP2C19 or CYP2S1 or CYP4F11 or CYP4Z1 or CYP4F12 or CYP4X1 or CYP4F8 or CYP2B6 or CYP2F1 or CYP2A13 or CYP2A7 or CYP2A6. PMID 12038704, 10337002.
- estrone + H+ + NADPH + O2 -> 2-hydroxyestrone + H2O + NADP+ in the cytosol. MAR02055 (EC 1.14.13.67), encoded by CYP3A4. PMID 9380738, 1449532, 9380738, 1449532, 9380738, 1449532, 9380738, 1449532.
- 2-hydroxyestrone + SAM <-> 2-methoxyestrone + H+ + SAH in the cytosol. S-adenosyl-L-methionine:2-Hydroxyestrone O-methyltransferase (EC 2.1.1.6), encoded by COMT or LRRC51. PMID 11559542, 9380738, 11559542, 9380738, 9380738, 11559542, 11559542, 9380738.
- 2-hydroxy-3-methoxyestrone + H+ + SAH <-> 2-hydroxyestrone + SAM in the cytosol. MAR02060 (EC 2.1.1.6), encoded by COMT or LRRC51. PMID 9380738, 9380738, 11559542, 11559542, 9380738, 9380738, 11559542, 11559542.
- 2-hydroxyestrone + H+ + H2O2 <-> estrone-2,3-semiquinone + 2 H2O in the cytosol. MAR02061 (EC 1.11.1.7, 1.11.1.8, 1.11.2.2), encoded by MPO or TPO or PRDX6 or EPX or LPO.
- estrone-2,3-semiquinone + O2 -> estrone-2,3-quinone + H+ + O2- in the cytosol. MAR02064, no gene assigned. PMID 9380738, 9380738, 9380738.
- estradiol-17beta + H+ + NADPH + O2 -> 2-hydroxyestradiol-17beta + H2O + NADP+ in the endoplasmic reticulum. MAR02043 (EC 1.14.14.1), encoded by CYP3A43 or CYP2D6 or CYP3A5 or CYP2C18 or CYP2E1 or CYP2J2 or CYP19A1 or CYP1B1 or CYP2C9 or CYP2C8 or CYP1A1 or CYP1A2 or CYP4B1 or CYP2U1 or CYP3A4 or CYP3A7 or CYP2C19 or CYP2S1 or CYP4F11 or CYP4Z1 or CYP4F12 or CYP4X1 or CYP4F8 or CYP2B6 or CYP2F1 or CYP2A13 or CYP2A7 or CYP2A6. PMID 9380738.
- estradiol-17beta + H+ + NADPH + O2 -> 4-hydroxy-17beta-estradiol + H2O + NADP+ in the endoplasmic reticulum. MAR02047 (EC 1.14.13.67), encoded by CYP3A4. PMID 1449532, 9380738, 9380738, 1449532, 1449532, 9380738, 9380738, 1449532.
- estrone + H+ + NADPH + O2 -> 4-hydroxyestrone + H2O + NADP+ in the lysosome. MAR02050 (EC 1.14.13.67), encoded by CYP3A4. PMID 9380738, 1449532, 9380738, 9380738, 9380738, 1449532, 1449532, 1449532.
- 4-hydroxyestrone + H+ + H2O2 <-> estrone-3,4-semiquinone + 2 H2O in the lysosome. MAR02077 (EC 1.11.1.7, 1.11.1.8, 1.11.2.2), encoded by MPO or TPO or PRDX6 or EPX or LPO.
- estrone + H+ + NADPH + O2 -> 4-hydroxyestrone + H2O + NADP+ in the endoplasmic reticulum. MAR02051 (EC 1.14.13.67), encoded by CYP3A4. PMID 9380738, 1449532, 9380738, 9380738, 9380738, 1449532, 1449532, 1449532.
- 4-hydroxyestrone + H+ + H2O2 <-> estrone-3,4-semiquinone + 2 H2O in the endoplasmic reticulum. MAR02078 (EC 1.11.1.7, 1.11.1.8, 1.11.2.2), encoded by MPO or TPO or PRDX6 or EPX or LPO.
- estrone + H+ + NADPH + O2 -> 16alpha-hydroxyestrone + H2O + NADP+ in the endoplasmic reticulum. MAR02054 (EC 1.14.14.1), encoded by CYP3A43 or CYP2D6 or CYP3A5 or CYP2C18 or CYP2E1 or CYP2J2 or CYP19A1 or CYP1B1 or CYP2C9 or CYP2C8 or CYP1A1 or CYP1A2 or CYP4B1 or CYP2U1 or CYP3A4 or CYP3A7 or CYP2C19 or CYP2S1 or CYP4F11 or CYP4Z1 or CYP4F12 or CYP4X1 or CYP4F8 or CYP2B6 or CYP2F1 or CYP2A13 or CYP2A7 or CYP2A6. PMID 12038704, 10337002.
- estrone + H+ + NADPH + O2 -> 2-hydroxyestrone + H2O + NADP+ in the lysosome. MAR02056 (EC 1.14.13.67), encoded by CYP3A4. PMID 9380738, 1449532, 9380738, 1449532, 9380738, 1449532, 9380738, 1449532.
- 2-hydroxyestrone + H+ + H2O2 <-> estrone-2,3-semiquinone + 2 H2O in the lysosome. MAR02062 (EC 1.11.1.7, 1.11.1.8, 1.11.2.2), encoded by MPO or TPO or PRDX6 or EPX or LPO.
- estrone + H+ + NADPH + O2 -> 2-hydroxyestrone + H2O + NADP+ in the endoplasmic reticulum. MAR02057 (EC 1.14.13.67), encoded by CYP3A4. PMID 9380738, 1449532, 9380738, 1449532, 9380738, 1449532, 9380738, 1449532.
- 2-hydroxyestrone + SAM <-> 2-methoxyestrone + H+ + SAH in the endoplasmic reticulum. S-adenosyl-L-methionine:2-Hydroxyestrone O-methyltransferase (EC 2.1.1.6), encoded by COMT or LRRC51. PMID 11559542, 9380738, 11559542, 9380738, 9380738, 11559542, 11559542, 9380738.
- 2-hydroxyestrone + H+ + H2O2 <-> estrone-2,3-semiquinone + 2 H2O in the endoplasmic reticulum. MAR02063 (EC 1.11.1.7, 1.11.1.8, 1.11.2.2), encoded by MPO or TPO or PRDX6 or EPX or LPO.
- 2-hydroxyestrone-1-S-glutathione <-> estrone-2,3-quinone + GSH in the mitochondria. MAR02069 (EC 2.5.1.18), encoded by MGST1 or GSTO2 or GSTP1 or MGST2 or GSTZ1 or GSTT2B or GSTM1 or GSTM5 or GSTM3 or MGST3 or GSTO1 or HPGDS or GSTM4 or GSTA4 or GSTA3 or GSTA5 or GSTK1 or GSTM2 or GSTA1 or GSTA2. PMID 9380738, 12119004, 12119004, 12119004, 12119004, 9380738, 9380738, 9380738.
- 2-hydroxyestrone-4-S-glutathione <-> estrone-2,3-quinone + GSH in the mitochondria. MAR02073 (EC 2.5.1.18), encoded by MGST1 or GSTO2 or GSTP1 or MGST2 or GSTZ1 or GSTT2B or GSTM1 or GSTM5 or GSTM3 or MGST3 or GSTO1 or HPGDS or GSTM4 or GSTA4 or GSTA3 or GSTA5 or GSTK1 or GSTM2 or GSTA1 or GSTA2. PMID 9380738.
- 4-hydroxyestrone-2-S-glutathione <-> estrone-3,4-quinone + GSH in the mitochondria. MAR02084 (EC 2.5.1.18), encoded by MGST1 or GSTO2 or GSTP1 or MGST2 or GSTZ1 or GSTT2B or GSTM1 or GSTM5 or GSTM3 or MGST3 or GSTO1 or HPGDS or GSTM4 or GSTA4 or GSTA3 or GSTA5 or GSTK1 or GSTM2 or GSTA1 or GSTA2. PMID 9380738, 12119004, 12119004, 12119004, 9380738, 12119004, 9380738, 9380738.
- 17beta-estradiol-3,4-quinone + GSH <-> 4-hydroxy-17beta-estradiol-2-S-glutathione in the mitochondria. MAR02096 (EC 2.5.1.18), encoded by MGST1 or GSTO2 or GSTP1 or MGST2 or GSTZ1 or GSTT2B or GSTM1 or GSTM5 or GSTM3 or MGST3 or GSTO1 or HPGDS or GSTM4 or GSTA4 or GSTA3 or GSTA5 or GSTK1 or GSTM2 or GSTA1 or GSTA2. PMID 12119004, 9380738, 9380738, 12119004, 9380738, 12119004, 9380738, 12119004.
- 17beta-estradiol-2,3-quinone + GSH <-> 2-hydroxy-17beta-estradiol-4-S-glutathione in the mitochondria. MAR02107 (EC 2.5.1.18), encoded by MGST1 or GSTO2 or GSTP1 or MGST2 or GSTZ1 or GSTT2B or GSTM1 or GSTM5 or GSTM3 or MGST3 or GSTO1 or HPGDS or GSTM4 or GSTA4 or GSTA3 or GSTA5 or GSTK1 or GSTM2 or GSTA1 or GSTA2. PMID 9705753.
- 17beta-estradiol-2,3-quinone + GSH <-> 2-hydroxy-17beta-estradiol-1-S-glutathione in the mitochondria. MAR02111 (EC 2.5.1.18), encoded by MGST1 or GSTO2 or GSTP1 or MGST2 or GSTZ1 or GSTT2B or GSTM1 or GSTM5 or GSTM3 or MGST3 or GSTO1 or HPGDS or GSTM4 or GSTA4 or GSTA3 or GSTA5 or GSTK1 or GSTM2 or GSTA1 or GSTA2. PMID 9380738.
- 2-hydroxyestrone-1-S-glutathione <-> estrone-2,3-quinone + GSH in the endoplasmic reticulum. MAR02070 (EC 2.5.1.18), encoded by MGST1 or GSTO2 or GSTP1 or MGST2 or GSTZ1 or GSTT2B or GSTM1 or GSTM5 or GSTM3 or MGST3 or GSTO1 or HPGDS or GSTM4 or GSTA4 or GSTA3 or GSTA5 or GSTK1 or GSTM2 or GSTA1 or GSTA2. PMID 9380738, 12119004, 12119004, 12119004, 12119004, 9380738, 9380738, 9380738.
- 2-hydroxyestrone-4-S-glutathione <-> estrone-2,3-quinone + GSH in the endoplasmic reticulum. MAR02074 (EC 2.5.1.18), encoded by MGST1 or GSTO2 or GSTP1 or MGST2 or GSTZ1 or GSTT2B or GSTM1 or GSTM5 or GSTM3 or MGST3 or GSTO1 or HPGDS or GSTM4 or GSTA4 or GSTA3 or GSTA5 or GSTK1 or GSTM2 or GSTA1 or GSTA2. PMID 9380738.
- 4-hydroxyestrone-2-S-glutathione <-> estrone-3,4-quinone + GSH in the endoplasmic reticulum. MAR02085 (EC 2.5.1.18), encoded by MGST1 or GSTO2 or GSTP1 or MGST2 or GSTZ1 or GSTT2B or GSTM1 or GSTM5 or GSTM3 or MGST3 or GSTO1 or HPGDS or GSTM4 or GSTA4 or GSTA3 or GSTA5 or GSTK1 or GSTM2 or GSTA1 or GSTA2. PMID 9380738, 12119004, 12119004, 12119004, 9380738, 12119004, 9380738, 9380738.
- 17beta-estradiol-3,4-quinone + GSH <-> 4-hydroxy-17beta-estradiol-2-S-glutathione in the endoplasmic reticulum. MAR02097 (EC 2.5.1.18), encoded by MGST1 or GSTO2 or GSTP1 or MGST2 or GSTZ1 or GSTT2B or GSTM1 or GSTM5 or GSTM3 or MGST3 or GSTO1 or HPGDS or GSTM4 or GSTA4 or GSTA3 or GSTA5 or GSTK1 or GSTM2 or GSTA1 or GSTA2. PMID 12119004, 9380738, 9380738, 12119004, 9380738, 12119004, 9380738, 12119004.
- 17beta-estradiol-2,3-quinone + GSH <-> 2-hydroxy-17beta-estradiol-4-S-glutathione in the endoplasmic reticulum. MAR02108 (EC 2.5.1.18), encoded by MGST1 or GSTO2 or GSTP1 or MGST2 or GSTZ1 or GSTT2B or GSTM1 or GSTM5 or GSTM3 or MGST3 or GSTO1 or HPGDS or GSTM4 or GSTA4 or GSTA3 or GSTA5 or GSTK1 or GSTM2 or GSTA1 or GSTA2. PMID 9705753.
- 17beta-estradiol-2,3-quinone + GSH <-> 2-hydroxy-17beta-estradiol-1-S-glutathione in the endoplasmic reticulum. MAR02112 (EC 2.5.1.18), encoded by MGST1 or GSTO2 or GSTP1 or MGST2 or GSTZ1 or GSTT2B or GSTM1 or GSTM5 or GSTM3 or MGST3 or GSTO1 or HPGDS or GSTM4 or GSTA4 or GSTA3 or GSTA5 or GSTK1 or GSTM2 or GSTA1 or GSTA2. PMID 9380738.
- 2-hydroxyestrone-1-S-glutathione <-> estrone-2,3-quinone + GSH in the peroxisome. MAR02071 (EC 2.5.1.18), encoded by MGST1 or GSTO2 or GSTP1 or MGST2 or GSTZ1 or GSTT2B or GSTM1 or GSTM5 or GSTM3 or MGST3 or GSTO1 or HPGDS or GSTM4 or GSTA4 or GSTA3 or GSTA5 or GSTK1 or GSTM2 or GSTA1 or GSTA2. PMID 9380738, 12119004, 12119004, 12119004, 12119004, 9380738, 9380738, 9380738.
- 2-hydroxyestrone-4-S-glutathione <-> estrone-2,3-quinone + GSH in the peroxisome. MAR02075 (EC 2.5.1.18), encoded by MGST1 or GSTO2 or GSTP1 or MGST2 or GSTZ1 or GSTT2B or GSTM1 or GSTM5 or GSTM3 or MGST3 or GSTO1 or HPGDS or GSTM4 or GSTA4 or GSTA3 or GSTA5 or GSTK1 or GSTM2 or GSTA1 or GSTA2. PMID 9380738.
- 4-hydroxyestrone-2-S-glutathione <-> estrone-3,4-quinone + GSH in the peroxisome. MAR02086 (EC 2.5.1.18), encoded by MGST1 or GSTO2 or GSTP1 or MGST2 or GSTZ1 or GSTT2B or GSTM1 or GSTM5 or GSTM3 or MGST3 or GSTO1 or HPGDS or GSTM4 or GSTA4 or GSTA3 or GSTA5 or GSTK1 or GSTM2 or GSTA1 or GSTA2. PMID 9380738, 12119004, 12119004, 12119004, 9380738, 12119004, 9380738, 9380738.
- 17beta-estradiol-3,4-quinone + GSH <-> 4-hydroxy-17beta-estradiol-2-S-glutathione in the peroxisome. MAR02098 (EC 2.5.1.18), encoded by MGST1 or GSTO2 or GSTP1 or MGST2 or GSTZ1 or GSTT2B or GSTM1 or GSTM5 or GSTM3 or MGST3 or GSTO1 or HPGDS or GSTM4 or GSTA4 or GSTA3 or GSTA5 or GSTK1 or GSTM2 or GSTA1 or GSTA2. PMID 12119004, 9380738, 9380738, 12119004, 9380738, 12119004, 9380738, 12119004.
- 17beta-estradiol-2,3-quinone + GSH <-> 2-hydroxy-17beta-estradiol-4-S-glutathione in the peroxisome. MAR02109 (EC 2.5.1.18), encoded by MGST1 or GSTO2 or GSTP1 or MGST2 or GSTZ1 or GSTT2B or GSTM1 or GSTM5 or GSTM3 or MGST3 or GSTO1 or HPGDS or GSTM4 or GSTA4 or GSTA3 or GSTA5 or GSTK1 or GSTM2 or GSTA1 or GSTA2. PMID 9705753.
- 17beta-estradiol-2,3-quinone + GSH <-> 2-hydroxy-17beta-estradiol-1-S-glutathione in the peroxisome. MAR02113 (EC 2.5.1.18), encoded by MGST1 or GSTO2 or GSTP1 or MGST2 or GSTZ1 or GSTT2B or GSTM1 or GSTM5 or GSTM3 or MGST3 or GSTO1 or HPGDS or GSTM4 or GSTA4 or GSTA3 or GSTA5 or GSTK1 or GSTM2 or GSTA1 or GSTA2. PMID 9380738.
- 17beta-estradiol-3,4-semiquinone + 2 H2O <-> 4-hydroxy-17beta-estradiol + H2O2 in the lysosome. MAR02089 (EC 1.11.1.7, 1.11.1.8, 1.11.2.2), encoded by MPO or TPO or PRDX6 or EPX or LPO.
- 17beta-estradiol-3,4-semiquinone + O2 -> 17beta-estradiol-3,4-quinone + O2- in the cytosol. MAR02091, no gene assigned. PMID 9380738, 9380738, 9380738.
- 17beta-estradiol-2,3-semiquinone + 2 H2O <-> 2-hydroxyestradiol-17beta + H+ + H2O2 in the lysosome. MAR02100 (EC 1.11.1.7, 1.11.1.8, 1.11.2.2), encoded by MPO or TPO or PRDX6 or EPX or LPO.
- 17beta-estradiol-2,3-semiquinone + O2 -> 17beta-estradiol-2,3-quinone + H+ + O2- in the cytosol. MAR02102, no gene assigned. PMID 9380738, 9380738, 9380738.

Genes: CYP3A43, CYP2D6, CYP3A5, CYP2C18, CYP2E1, CYP2J2, CYP19A1, CYP1B1, CYP2C9, CYP2C8, CYP1A1, CYP1A2, CYP4B1, CYP2U1, CYP3A4, CYP3A7, CYP2C19, CYP2S1, CYP4F11, CYP4Z1, CYP4F12, CYP4X1, CYP4F8, CYP2B6, CYP2F1, CYP2A13, CYP2A7, CYP2A6, HSD17B6, HSD17B2, HSD17B1, HSD17B7, HSD17B12, HSD17B11, HSD17B8, SULT1E1, SULT1A1, SULT1A3, ARSD, STS, ARSL, COMT, LRRC51, MPO, TPO, PRDX6, EPX, LPO, MGST1, GSTO2, GSTP1, MGST2, GSTZ1, GSTT2B, GSTM1, GSTM5, GSTM3, MGST3, GSTO1, HPGDS, GSTM4, GSTA4, GSTA3, GSTA5, GSTK1, GSTM2, GSTA1, GSTA2

Subsystem: Estrogen metabolism